Vitamin B6 metabolism in Shewanella mangrovi
Subsystem of 1515746.3 (emmamglass/ProbioticsAndWomensHealth), a genome-scale metabolic model of Shewanella mangrovi. It holds 16 reactions and 15 genes.
The model file names no subsystems; reactions are grouped by the subsystem or pathway that their identifiers have in BiGG, VMH, KEGG or MetaCyc, so a group may be only a fragment of its pathway.
Gene identifiers with a prefix, such as salg:BS332_17035, appear to be sequence matches in KEGG and can belong to other species.

reaction | equation | compartment | EC | gene rule | PMID
rxn01252_c: Pyridoxine:oxygen oxidoreductase (deaminating) | Pyridoxol + O2 => Pyridoxal + H2O2 | cytosol | 1.1.3.12, 1.4.3.5 | salg:BS332_17035 | -
rxn38691_c: Rxnbwi-11.D | ATP + Pyridoxal <=> ADP + Pyridoxal phosphate + H+ | cytosol | 2.7.1.35 | rsk:RSKD131_0231 | -
rxn38275_c: PYRIDOXINE-4-DEHYDROGENASE-RXN | NADP + Pyridoxol <=> NADPH + H+ + Pyridoxal | cytosol | 1.1.1.65 | rru:Rru_A1059 or lfa:LFA_1441 or bur:Bcep18194_B2855 | -
rxn01251_c: Pyridoxamine:oxygen oxidoreductase (deaminating) | PM + H2O + O2 => NH3 + H2O2 + Pyridoxal | cytosol | 1.4.3.5 | salg:BS332_17035 | -
rxn03446_c: O-Phospho-4-hydroxy-L-threonine phospho-lyase (adding water) | 4-(Phosphonooxy)-threonine + H2O => 4-Hydroxy-L-threonine + Phosphate | cytosol | 4.2.3.1 | camp:CFT03427_1061 or salg:BS332_00995 | -
rxn01331_c: D-erythrose 4-phosphate:NAD+ oxidoreductase | H2O + NAD + D-Erythrose4-phosphate <=> 4-Phosphoerythronate + NADH + 2 H+ | cytosol | 1.2.1.72 | salg:BS332_11980 | -
rxn02939_c: 4-phospho-D-erythronate:NAD+ 2-oxidoreductase | 4-Phosphoerythronate + NAD <=> 2-Oxo-3-hydroxy-4-phosphobutanoate + NADH + H+ | cytosol | 1.1.1.290 | salg:BS332_16070 | -
rxn03445_c: O-Phospho-4-hydroxy-L-threonine:2-oxoglutarate aminotransferase | 4-(Phosphonooxy)-threonine + 2-Oxoglutarate <=> L-Glutamate + 2-Oxo-3-hydroxy-4-phosphobutanoate | cytosol | 2.6.1.52 | saz:Sama_1732 | -
rxn38692_c: 2.7.1.35 (Plastidal) | ATP + Pyridoxol <=> ADP + H+ + Pyridoxine phosphate | cytosol | 2.7.1.-, 2.7.1.35 | rsk:RSKD131_0231 | -
rxn38693_c: 1.4.3.5 (Plastidal) | O2 + Pyridoxine phosphate => Pyridoxal phosphate + H2O2 | cytosol | 1.4.3.5 | salg:BS332_17035 | -
rxn38694_c: 2.7.1.35 (Plastidal) | ATP + PM <=> ADP + H+ + Pyridoxamine phosphate | cytosol | 2.7.1.35 | rsk:RSKD131_0231 | -
rxn31960_c: 1.4.3.5 (Plastidal) | Pyridoxamine phosphate + H2O + O2 => NH3 + Pyridoxal phosphate + H2O2 | cytosol | 1.4.3.5 | salg:BS332_17035 | -
rxn03951_c: NAD-dependent threonine 4-phosphate dehydrogenase | NAD + 4-(Phosphonooxy)-threonine <=> 2-Amino-3-oxo-4-phosphonooxybutyrate + NADH + H+ | cytosol | 1.1.1.262 | rhj:HZY79_12550 or salg:BS332_02255 | -
rxn05116_c: rxn05116 | H+ + 2-Amino-3-oxo-4-phosphonooxybutyrate => CO2 + 3-Amino-2-oxopropyl phosphate | cytosol | - | rhj:HZY79_12550 or salg:BS332_02255 | -
rxn04070_c: pyridoxine 5'-phosphate synthase | 3-Amino-2-oxopropyl phosphate + 1-deoxy-D-xylulose5-phosphate => Pyridoxine phosphate + 2 H2O + Phosphate + H+ | cytosol | 2.6.99.2 | ctt:CtCNB1_0984 or swd:Swoo_1246 | -
rxn01205_c: 2-(Acetamidomethylene)Succinate Amidohydrolase (Deaminating, Decarboxylating) | 2-(Acetamidomethylene)succinate + 2 H2O + H+ => CO2 + NH3 + Acetate + 4-Oxobutanoate | cytosol | 3.5.1.29 | merd:EB233_10980 | -